One subsystem of AGORA2 Staphylococcus aureus M1223, a genome-scale metabolic model of Staphylococcus aureus M1223, version 2.01: 5 reactions and 5 genes.

1. acetolactate decarboxylase, EC 4.1.1.5
   (S)-2-Acetolactate + H+ → (R)-Acetoin + CO2  (cytosol)
   Genes: WWA_RS04455 or WWA_RS06380

2. acetoin dehydrogenase complex, EC 2.3.1.190
   (R)-Acetoin + CoA + NAD+ ⇌ Acetaldehyde + Acetyl-CoA + H+ + NADH  (cytosol)

3. R R butanediol dehydrogenase, EC 1.1.1.4
   R R 2 3 Butanediol + NAD+ ⇌ (R)-Acetoin + H+ + NADH  (cytosol)
   Genes: WWA_RS07455

4. acyl-CoA dehydrogenase (butanoyl-CoA), EC 1.3.8.1
   crotonoyl-CoA(4-) + H+ + NADH ⇌ Butanoyl-CoA + NAD+  (cytosol)
   Genes: WWA_RS04830 or WWA_RS07690

5. acyl-CoA dehydrogenase (hexanoyl-CoA), EC 1.3.8.1
   H+ + trans-Hex-2-enoyl-CoA + NADH ⇌ Hexanoyl-CoA (n-C6:0CoA) + NAD+  (cytosol)
   Genes: WWA_RS04830 or WWA_RS07690

Genes: WWA_RS04455, WWA_RS06380, WWA_RS04830, WWA_RS07690, WWA_RS07455

Subsystem: Butanoate metabolism